One subsystem of Mus musculus (SchroederLabWSU/ecMMU1868-TPS), a genome-scale metabolic model of Mus musculus: 2837 reactions and 84 genes (part 8 of 13).

reaction | equation | compartment | EC | gene rule | PMID
Fatty-acid--CoA ligase | ATP + CoA + Stearidonic Acid C18:4, N-3 → AMP + Diphosphate + Stearidonoyl Coenzyme A | cytoplasm | - | Acsl1 | -
Palmitoyl Coenzyme A Hydrolase | H2O + Stearidonoyl Coenzyme A → CoA + H+ + Stearidonic Acid C18:4, N-3 | cytoplasm | - | Acot2 | -
Palmitoyl Coenzyme A Hydrolase | H2O + Stearidonoyl Coenzyme A → CoA + H+ + Stearidonic Acid C18:4, N-3 | cytoplasm | - | Baat | -
Palmitoyl Coenzyme A Hydrolase | H2O + Stearidonoyl Coenzyme A → CoA + H+ + Stearidonic Acid C18:4, N-3 | cytoplasm | - | Acot4 | -
Palmitoyl Coenzyme A Hydrolase | H2O + Stearidonoyl Coenzyme A → CoA + H+ + Stearidonic Acid C18:4, N-3 | cytoplasm | - | Acot3 | -
Palmitoyl Coenzyme A Hydrolase | H2O + Stearidonoyl Coenzyme A → CoA + H+ + Stearidonic Acid C18:4, N-3 | cytoplasm | - | Acot6 | -
Palmitoyl Coenzyme A Hydrolase | H2O + Pentadecanoyl Coenzyme A → CoA + H+ + Pentadecanoic Acid | cytoplasm | - | Acot7 | -
Fatty-acid--CoA ligase | ATP + CoA + Pentadecanoic Acid → AMP + Diphosphate + Pentadecanoyl Coenzyme A | cytoplasm | - | Acsl4 | -
Palmitoyl Coenzyme A Hydrolase | H2O + Pentadecanoyl Coenzyme A → CoA + H+ + Pentadecanoic Acid | cytoplasm | - | Acot2 | -
Fatty-acid--CoA ligase | ATP + CoA + Pentadecanoic Acid → AMP + Diphosphate + Pentadecanoyl Coenzyme A | cytoplasm | - | Acsl1 | -
Palmitoyl Coenzyme A Hydrolase | H2O + Pentadecanoyl Coenzyme A → CoA + H+ + Pentadecanoic Acid | cytoplasm | - | Baat | -
Fatty-acid--CoA ligase | ATP + CoA + Pentadecanoic Acid → AMP + Diphosphate + Pentadecanoyl Coenzyme A | cytoplasm | - | Acsl3 | -
Palmitoyl Coenzyme A Hydrolase | H2O + Pentadecanoyl Coenzyme A → CoA + H+ + Pentadecanoic Acid | cytoplasm | - | Acot4 | -
Palmitoyl Coenzyme A Hydrolase | H2O + Pentadecanoyl Coenzyme A → CoA + H+ + Pentadecanoic Acid | cytoplasm | - | Acot3 | -
Palmitoyl Coenzyme A Hydrolase | H2O + Pentadecanoyl Coenzyme A → CoA + H+ + Pentadecanoic Acid | cytoplasm | - | Acot6 | -
Gamma-Linolenoyl-CoA hydrolase (18:3(6Z,9Z,12Z)) | H2O + Gamma-Linolenoyl Coenzyme A → CoA + H+ + Gamma-Linolenate | cytoplasm | 3.1.2.2 | Acot7 | -
Gamma-Linolenic acid:CoA ligase (AMP-forming) | ATP + CoA + Gamma-Linolenate → AMP + Gamma-Linolenoyl Coenzyme A + Diphosphate | cytoplasm | - | Acsl1 | -
Gamma-Linolenoyl-CoA hydrolase (18:3(6Z,9Z,12Z)) | H2O + Gamma-Linolenoyl Coenzyme A → CoA + H+ + Gamma-Linolenate | cytoplasm | 3.1.2.2 | Acot2 | -
Gamma-Linolenic acid:CoA ligase (AMP-forming) | ATP + CoA + Gamma-Linolenate → AMP + Gamma-Linolenoyl Coenzyme A + Diphosphate | cytoplasm | - | Acsl4 | -
Gamma-Linolenoyl-CoA hydrolase (18:3(6Z,9Z,12Z)) | H2O + Gamma-Linolenoyl Coenzyme A → CoA + H+ + Gamma-Linolenate | cytoplasm | 3.1.2.2 | Baat | -
Gamma-Linolenic acid:CoA ligase (AMP-forming) | ATP + CoA + Gamma-Linolenate → AMP + Gamma-Linolenoyl Coenzyme A + Diphosphate | cytoplasm | - | Acsl3 | -
Gamma-Linolenoyl-CoA hydrolase (18:3(6Z,9Z,12Z)) | H2O + Gamma-Linolenoyl Coenzyme A → CoA + H+ + Gamma-Linolenate | cytoplasm | 3.1.2.2 | Acot4 | -
Gamma-Linolenic acid:CoA ligase (AMP-forming) | ATP + CoA + Gamma-Linolenate → AMP + Gamma-Linolenoyl Coenzyme A + Diphosphate | cytoplasm | - | Acsbg2 | -
Gamma-Linolenoyl-CoA hydrolase (18:3(6Z,9Z,12Z)) | H2O + Gamma-Linolenoyl Coenzyme A → CoA + H+ + Gamma-Linolenate | cytoplasm | 3.1.2.2 | Acot3 | -
Gamma-Linolenic acid:CoA ligase (AMP-forming) | ATP + CoA + Gamma-Linolenate → AMP + Gamma-Linolenoyl Coenzyme A + Diphosphate | cytoplasm | - | Acsl6 | -
Gamma-Linolenoyl-CoA hydrolase (18:3(6Z,9Z,12Z)) | H2O + Gamma-Linolenoyl Coenzyme A → CoA + H+ + Gamma-Linolenate | cytoplasm | 3.1.2.2 | Acot6 | -
Gamma-Linolenic acid:CoA ligase (AMP-forming) | ATP + CoA + Gamma-Linolenate → AMP + Gamma-Linolenoyl Coenzyme A + Diphosphate | cytoplasm | - | Acsl5 | -
Alpha-Linolenoyl-CoA hydrolase (18:3(9Z,12Z,15Z)) | H2O + Alpha-Linolenoyl Coenzyme A → CoA + H+ + Alpha-Linolenate | cytoplasm | 3.1.2.2 | Acot7 | -
Alpha-Linolenic acid:CoA ligase (AMP-forming) | ATP + CoA + Alpha-Linolenate → AMP + Alpha-Linolenoyl Coenzyme A + Diphosphate | cytoplasm | 6.2.1.3 | Acsl1 | -
Alpha-Linolenoyl-CoA hydrolase (18:3(9Z,12Z,15Z)) | H2O + Alpha-Linolenoyl Coenzyme A → CoA + H+ + Alpha-Linolenate | cytoplasm | 3.1.2.2 | Acot2 | -
Alpha-Linolenoyl-CoA hydrolase (18:3(9Z,12Z,15Z)) | H2O + Alpha-Linolenoyl Coenzyme A → CoA + H+ + Alpha-Linolenate | cytoplasm | 3.1.2.2 | Baat | -
Alpha-Linolenoyl-CoA hydrolase (18:3(9Z,12Z,15Z)) | H2O + Alpha-Linolenoyl Coenzyme A → CoA + H+ + Alpha-Linolenate | cytoplasm | 3.1.2.2 | Acot4 | -
Alpha-Linolenoyl-CoA hydrolase (18:3(9Z,12Z,15Z)) | H2O + Alpha-Linolenoyl Coenzyme A → CoA + H+ + Alpha-Linolenate | cytoplasm | 3.1.2.2 | Acot3 | -
Alpha-Linolenoyl-CoA hydrolase (18:3(9Z,12Z,15Z)) | H2O + Alpha-Linolenoyl Coenzyme A → CoA + H+ + Alpha-Linolenate | cytoplasm | 3.1.2.2 | Acot6 | -
Linoleoyl-CoA hydrolase (18:2(9Z,12Z)) | H2O + Linoleic Coenzyme A → CoA + H+ + Linoleate | cytoplasm | 3.1.2.2 | Acot7 | -
Formation of 9 (10)-Epome | H+ + Linoleate + NADPH + Oxygen → 9,10-Epoxyoctadecenoic acid (9(10)-EpOME) + H2O + NADP+ | cytoplasm | - | Cyp2d22 | -
Linoleic acid:CoA ligase (AMP-forming) | ATP + CoA + Linoleate → AMP + Linoleic Coenzyme A + Diphosphate | cytoplasm | 6.2.1.3 | Acsl1 | -
Linoleoyl-CoA hydrolase (18:2(9Z,12Z)) | H2O + Linoleic Coenzyme A → CoA + H+ + Linoleate | cytoplasm | 3.1.2.2 | Acot2 | -
Linoleic acid:CoA ligase (AMP-forming) | ATP + CoA + Linoleate → AMP + Linoleic Coenzyme A + Diphosphate | cytoplasm | 6.2.1.3 | Acsl4 | -
Linoleoyl-CoA hydrolase (18:2(9Z,12Z)) | H2O + Linoleic Coenzyme A → CoA + H+ + Linoleate | cytoplasm | 3.1.2.2 | Baat | -
Linoleic acid:CoA ligase (AMP-forming) | ATP + CoA + Linoleate → AMP + Linoleic Coenzyme A + Diphosphate | cytoplasm | 6.2.1.3 | Acsbg2 | -
Linoleoyl-CoA hydrolase (18:2(9Z,12Z)) | H2O + Linoleic Coenzyme A → CoA + H+ + Linoleate | cytoplasm | 3.1.2.2 | Acot4 | -
Linoleic acid:CoA ligase (AMP-forming) | ATP + CoA + Linoleate → AMP + Linoleic Coenzyme A + Diphosphate | cytoplasm | 6.2.1.3 | Acsl3 | -
Linoleoyl-CoA hydrolase (18:2(9Z,12Z)) | H2O + Linoleic Coenzyme A → CoA + H+ + Linoleate | cytoplasm | 3.1.2.2 | Acot3 | -
Linoleoyl-CoA hydrolase (18:2(9Z,12Z)) | H2O + Linoleic Coenzyme A → CoA + H+ + Linoleate | cytoplasm | 3.1.2.2 | Acot6 | -
Palmitoyl Coenzyme A Hydrolase | H2O + (6Z,9Z)-Octadecadienoyl Coenzyme A → CoA + H+ + Linoelaidic Acid (All Trans C18:2) | cytoplasm | - | Acot7 | -
Fatty-acid--CoA ligase | ATP + CoA + Linoelaidic Acid (All Trans C18:2) → AMP + (6Z,9Z)-Octadecadienoyl Coenzyme A + Diphosphate | cytoplasm | - | Acsl1 | -
Palmitoyl Coenzyme A Hydrolase | H2O + (6Z,9Z)-Octadecadienoyl Coenzyme A → CoA + H+ + Linoelaidic Acid (All Trans C18:2) | cytoplasm | - | Acot2 | -
Palmitoyl Coenzyme A Hydrolase | H2O + (6Z,9Z)-Octadecadienoyl Coenzyme A → CoA + H+ + Linoelaidic Acid (All Trans C18:2) | cytoplasm | - | Baat | -
Palmitoyl Coenzyme A Hydrolase | H2O + (6Z,9Z)-Octadecadienoyl Coenzyme A → CoA + H+ + Linoelaidic Acid (All Trans C18:2) | cytoplasm | - | Acot4 | -
Palmitoyl Coenzyme A Hydrolase | H2O + (6Z,9Z)-Octadecadienoyl Coenzyme A → CoA + H+ + Linoelaidic Acid (All Trans C18:2) | cytoplasm | - | Acot3 | -
Palmitoyl Coenzyme A Hydrolase | H2O + (6Z,9Z)-Octadecadienoyl Coenzyme A → CoA + H+ + Linoelaidic Acid (All Trans C18:2) | cytoplasm | - | Acot6 | -
Palmitoyl Coenzyme A Hydrolase | H2O + Heptadecanoyl Coenzyme A → CoA + H+ + Margaric Acid | cytoplasm | - | Acot7 | -
Fatty-acid--CoA ligase | ATP + CoA + Margaric Acid → AMP + Heptadecanoyl Coenzyme A + Diphosphate | cytoplasm | - | Acsl4 | -
Palmitoyl Coenzyme A Hydrolase | H2O + Heptadecanoyl Coenzyme A → CoA + H+ + Margaric Acid | cytoplasm | - | Acot2 | -
Fatty-acid--CoA ligase | ATP + CoA + Margaric Acid → AMP + Heptadecanoyl Coenzyme A + Diphosphate | cytoplasm | - | Acsl1 | -
Palmitoyl Coenzyme A Hydrolase | H2O + Heptadecanoyl Coenzyme A → CoA + H+ + Margaric Acid | cytoplasm | - | Baat | -
Fatty-acid--CoA ligase | ATP + CoA + Margaric Acid → AMP + Heptadecanoyl Coenzyme A + Diphosphate | cytoplasm | - | Acsl3 | -
Palmitoyl Coenzyme A Hydrolase | H2O + Heptadecanoyl Coenzyme A → CoA + H+ + Margaric Acid | cytoplasm | - | Acot4 | -
Palmitoyl Coenzyme A Hydrolase | H2O + Heptadecanoyl Coenzyme A → CoA + H+ + Margaric Acid | cytoplasm | - | Acot3 | -
Palmitoyl Coenzyme A Hydrolase | H2O + Heptadecanoyl Coenzyme A → CoA + H+ + Margaric Acid | cytoplasm | - | Acot6 | -
Beta oxidation  fatty acid | CoA + (8Z,11Z,14Z,17Z)-Eicosatetraenoyl Coenzyme A + FAD + H2O + NAD+ → Acetyl Coenzyme A + FADH2 + H+ + NADH + Stearidonoyl Coenzyme A | mitochondrion | - | Acads | -
Beta oxidation  fatty acid | CoA + (8Z,11Z,14Z,17Z)-Eicosatetraenoyl Coenzyme A + FAD + H2O + NAD+ → Acetyl Coenzyme A + FADH2 + H+ + NADH + Stearidonoyl Coenzyme A | mitochondrion | - | Acadm | -
Enoyl Coenzyme A Hydratase | 9 CoA + (8Z,11Z,14Z,17Z)-Eicosatetraenoyl Coenzyme A + 5 FAD + 9 H2O + 9 NAD+ → 10 Acetyl Coenzyme A + 5 FADH2 + 9 H+ + 9 NADH | mitochondrion | - | Acaa1b | -
Enoyl Coenzyme A Hydratase | 9 CoA + (8Z,11Z,14Z,17Z)-Eicosatetraenoyl Coenzyme A + 5 FAD + 9 H2O + 9 NAD+ → 10 Acetyl Coenzyme A + 5 FADH2 + 9 H+ + 9 NADH | mitochondrion | - | Acaa2 | -
Enoyl Coenzyme A Hydratase | 9 CoA + (8Z,11Z,14Z,17Z)-Eicosatetraenoyl Coenzyme A + 5 FAD + 9 H2O + 9 NAD+ → 10 Acetyl Coenzyme A + 5 FADH2 + 9 H+ + 9 NADH | mitochondrion | - | Acad9 | -
Enoyl Coenzyme A Hydratase | 9 CoA + (8Z,11Z,14Z,17Z)-Eicosatetraenoyl Coenzyme A + 5 FAD + 9 H2O + 9 NAD+ → 10 Acetyl Coenzyme A + 5 FADH2 + 9 H+ + 9 NADH | mitochondrion | - | Hsd17b10 | -
Enoyl Coenzyme A Hydratase | 9 CoA + (8Z,11Z,14Z,17Z)-Eicosatetraenoyl Coenzyme A + 5 FAD + 9 H2O + 9 NAD+ → 10 Acetyl Coenzyme A + 5 FADH2 + 9 H+ + 9 NADH | mitochondrion | - | Acadvl | -
Enoyl Coenzyme A Hydratase | 9 CoA + (8Z,11Z,14Z,17Z)-Eicosatetraenoyl Coenzyme A + 5 FAD + 9 H2O + 9 NAD+ → 10 Acetyl Coenzyme A + 5 FADH2 + 9 H+ + 9 NADH | mitochondrion | - | Hadha | -
Enoyl Coenzyme A Hydratase | 9 CoA + (8Z,11Z,14Z,17Z)-Eicosatetraenoyl Coenzyme A + 5 FAD + 9 H2O + 9 NAD+ → 10 Acetyl Coenzyme A + 5 FADH2 + 9 H+ + 9 NADH | mitochondrion | - | Acadl | -
Enoyl Coenzyme A Hydratase | 9 CoA + (8Z,11Z,14Z,17Z)-Eicosatetraenoyl Coenzyme A + 5 FAD + 9 H2O + 9 NAD+ → 10 Acetyl Coenzyme A + 5 FADH2 + 9 H+ + 9 NADH | mitochondrion | - | Acadm | -
Enoyl Coenzyme A Hydratase | 9 CoA + (8Z,11Z,14Z,17Z)-Eicosatetraenoyl Coenzyme A + 5 FAD + 9 H2O + 9 NAD+ → 10 Acetyl Coenzyme A + 5 FADH2 + 9 H+ + 9 NADH | mitochondrion | - | Echs1 | -
Enoyl Coenzyme A Hydratase | 9 CoA + (8Z,11Z,14Z,17Z)-Eicosatetraenoyl Coenzyme A + 5 FAD + 9 H2O + 9 NAD+ → 10 Acetyl Coenzyme A + 5 FADH2 + 9 H+ + 9 NADH | mitochondrion | - | Hadhb | -
Enoyl Coenzyme A Hydratase | 9 CoA + (8Z,11Z,14Z,17Z)-Eicosatetraenoyl Coenzyme A + 5 FAD + 9 H2O + 9 NAD+ → 10 Acetyl Coenzyme A + 5 FADH2 + 9 H+ + 9 NADH | mitochondrion | - | Hadh | -
Transport into the mitochondria (carnitine) (reversible) | 8Z,11Z,14Z,17Z-Eicosatetraenoylcarnitine [mitochondrion] → 8Z,11Z,14Z,17Z-Eicosatetraenoylcarnitine [cytoplasm] | several | - | Slc25a20 | -
Transport into the mitochondria (carnitine) | 8Z,11Z,14Z,17Z-Eicosatetraenoylcarnitine [cytoplasm] → 8Z,11Z,14Z,17Z-Eicosatetraenoylcarnitine [mitochondrion] | several | - | Slc25a20 | -
2,6 dimethylheptanoyl crn transport (reversible) | 2,6 Dimethylheptanoyl Carnitine [mitochondrion] → 2,6 Dimethylheptanoyl Carnitine [cytoplasm] | several | - | - | -
2,6 dimethylheptanoyl crn transport | 2,6 Dimethylheptanoyl Carnitine [cytoplasm] → 2,6 Dimethylheptanoyl Carnitine [mitochondrion] | several | - | - | -
Beta oxidation of fatty acid | CoA + Dihomo-Gamma-Linolenyl Coenzyme A + FAD + H2O + NAD+ → Acetyl Coenzyme A + FADH2 + H+ + Gamma-Linolenoyl Coenzyme A + NADH | mitochondrion | - | Acads | -
Beta oxidation of fatty acid | CoA + Dihomo-Gamma-Linolenyl Coenzyme A + FAD + H2O + NAD+ → Acetyl Coenzyme A + FADH2 + H+ + Gamma-Linolenoyl Coenzyme A + NADH | mitochondrion | - | Acadm | -
Transport into the mitochondria (carnitine) (reversible) | 8Z,11Z,14Z-Eicosatrienoylcarnitine [mitochondrion] → 8Z,11Z,14Z-Eicosatrienoylcarnitine [cytoplasm] | several | - | Slc25a20 | -
Transport into the mitochondria (carnitine) | 8Z,11Z,14Z-Eicosatrienoylcarnitine [cytoplasm] → 8Z,11Z,14Z-Eicosatrienoylcarnitine [mitochondrion] | several | - | Slc25a20 | -
Beta oxidation of fatty acid | 2 CoA + (4Z,7Z,10Z,13Z,16Z)-Docosapentaenoyl Coenzyme A + 2 H2O + 2 NAD+ → 2 Acetyl Coenzyme A + 2 H+ + Gamma-Linolenoyl Coenzyme A + 2 NADH | mitochondrion | - | Acadm | -
Beta oxidation of fatty acid | 2 CoA + (4Z,7Z,10Z,13Z,16Z)-Docosapentaenoyl Coenzyme A + 2 H2O + 2 NAD+ → 2 Acetyl Coenzyme A + 2 H+ + Gamma-Linolenoyl Coenzyme A + 2 NADH | mitochondrion | - | Acads | -
Beta oxidation of long chain fatty acid | CoA + (4Z,7Z,10Z,13Z,16Z)-Docosapentaenoyl Coenzyme A + H2O + NAD+ + Oxygen → Acetyl Coenzyme A + Hydrogen Peroxide + H+ + NADH + Eicosa-5,8,11,14,17-All-Cis-Pentaenoyl Coenzyme A | mitochondrion | - | Acads | -
Beta oxidation of long chain fatty acid | CoA + (4Z,7Z,10Z,13Z,16Z)-Docosapentaenoyl Coenzyme A + H2O + NAD+ + Oxygen → Acetyl Coenzyme A + Hydrogen Peroxide + H+ + NADH + Eicosa-5,8,11,14,17-All-Cis-Pentaenoyl Coenzyme A | mitochondrion | - | Acadm | -
Fatty Acid Beta Oxidation (C22:5->C22:6), Mitochondrial | (4Z,7Z,10Z,13Z,16Z)-Docosapentaenoyl Coenzyme A + FAD → 2,4,7,10,13,16-Docosahexenoyl Coenzyme A + FADH2 | mitochondrion | - | Acadvl | -
Fatty Acid Beta Oxidation (C22:6->C22:5), Mitochondrial | 2,4,7,10,13,16-Docosahexenoyl Coenzyme A + H+ + NADPH → 3,7,10,13,16-Docosapentenoyl Coenzyme A + NADP+ | mitochondrion | - | Decr1 | -
Isomerization (C22:5), Mitochondrial | 3,7,10,13,16-Docosapentenoyl Coenzyme A → 2,7,10,13,16-Docosapentenoyl Coenzyme A | mitochondrion | - | Eci1 | -
Fatty Acid Beta Oxidation (C22:5->C20:4), Mitochondrial | 2,7,10,13,16-Docosapentenoyl Coenzyme A + CoA + H2O + NAD+ → Acetyl Coenzyme A + 5,8,11,14-Eicosatetraenoyl Coenzyme A + H+ + NADH | mitochondrion | - | Hadha and Hadhb | -
Fatty Acid Beta Oxidation (C20:4->C18:4), Mitochondrial | CoA + 5,8,11,14-Eicosatetraenoyl Coenzyme A + FAD + H2O + NAD+ → 3,6,9,12-Octadecatetraenoyl Coenzyme A + Acetyl Coenzyme A + FADH2 + H+ + NADH | mitochondrion | - | Acadvl and Hadha and Hadhb | -
Isomerization of (C18:4), Mitochondrial | 3,6,9,12-Octadecatetraenoyl Coenzyme A → 2,6,9,12-Octadecatetraenoyl Coenzyme A | mitochondrion | - | Eci1 | -
Fatty Acid Beta Oxidation (C18:4->C16:3), Mitochondrial | 2,6,9,12-Octadecatetraenoyl Coenzyme A + CoA + H2O + NAD+ → 4,7,10-Hexadecatrienoyl Coenzyme A + Acetyl Coenzyme A + H+ + NADH | mitochondrion | - | Hadha and Hadhb | -
Enoyl Coenzyme A Hydratase | 10 CoA + (4Z,7Z,10Z,13Z,16Z)-Docosapentaenoyl Coenzyme A + 5 FAD + 10 H2O + 10 NAD+ → 11 Acetyl Coenzyme A + 5 FADH2 + 10 H+ + 10 NADH | mitochondrion | - | Acaa1b | -
Enoyl Coenzyme A Hydratase | 10 CoA + (4Z,7Z,10Z,13Z,16Z)-Docosapentaenoyl Coenzyme A + 5 FAD + 10 H2O + 10 NAD+ → 11 Acetyl Coenzyme A + 5 FADH2 + 10 H+ + 10 NADH | mitochondrion | - | Acaa2 | -
Enoyl Coenzyme A Hydratase | 10 CoA + (4Z,7Z,10Z,13Z,16Z)-Docosapentaenoyl Coenzyme A + 5 FAD + 10 H2O + 10 NAD+ → 11 Acetyl Coenzyme A + 5 FADH2 + 10 H+ + 10 NADH | mitochondrion | - | Acad9 | -
Enoyl Coenzyme A Hydratase | 10 CoA + (4Z,7Z,10Z,13Z,16Z)-Docosapentaenoyl Coenzyme A + 5 FAD + 10 H2O + 10 NAD+ → 11 Acetyl Coenzyme A + 5 FADH2 + 10 H+ + 10 NADH | mitochondrion | - | Hsd17b10 | -
Enoyl Coenzyme A Hydratase | 10 CoA + (4Z,7Z,10Z,13Z,16Z)-Docosapentaenoyl Coenzyme A + 5 FAD + 10 H2O + 10 NAD+ → 11 Acetyl Coenzyme A + 5 FADH2 + 10 H+ + 10 NADH | mitochondrion | - | Acadvl | -
Enoyl Coenzyme A Hydratase | 10 CoA + (4Z,7Z,10Z,13Z,16Z)-Docosapentaenoyl Coenzyme A + 5 FAD + 10 H2O + 10 NAD+ → 11 Acetyl Coenzyme A + 5 FADH2 + 10 H+ + 10 NADH | mitochondrion | - | Hadha | -
Enoyl Coenzyme A Hydratase | 10 CoA + (4Z,7Z,10Z,13Z,16Z)-Docosapentaenoyl Coenzyme A + 5 FAD + 10 H2O + 10 NAD+ → 11 Acetyl Coenzyme A + 5 FADH2 + 10 H+ + 10 NADH | mitochondrion | - | Acadl | -
Enoyl Coenzyme A Hydratase | 10 CoA + (4Z,7Z,10Z,13Z,16Z)-Docosapentaenoyl Coenzyme A + 5 FAD + 10 H2O + 10 NAD+ → 11 Acetyl Coenzyme A + 5 FADH2 + 10 H+ + 10 NADH | mitochondrion | - | Acadm | -
Enoyl Coenzyme A Hydratase | 10 CoA + (4Z,7Z,10Z,13Z,16Z)-Docosapentaenoyl Coenzyme A + 5 FAD + 10 H2O + 10 NAD+ → 11 Acetyl Coenzyme A + 5 FADH2 + 10 H+ + 10 NADH | mitochondrion | - | Echs1 | -
Enoyl Coenzyme A Hydratase | 10 CoA + (4Z,7Z,10Z,13Z,16Z)-Docosapentaenoyl Coenzyme A + 5 FAD + 10 H2O + 10 NAD+ → 11 Acetyl Coenzyme A + 5 FADH2 + 10 H+ + 10 NADH | mitochondrion | - | Hadhb | -
Enoyl Coenzyme A Hydratase | 10 CoA + (4Z,7Z,10Z,13Z,16Z)-Docosapentaenoyl Coenzyme A + 5 FAD + 10 H2O + 10 NAD+ → 11 Acetyl Coenzyme A + 5 FADH2 + 10 H+ + 10 NADH | mitochondrion | - | Hadh | -
Transport into the mitochondria (carnitine) (reversible) | 4Z,7Z,10Z,13Z,16Z-Docosapentaenoylcarnitine [mitochondrion] → 4Z,7Z,10Z,13Z,16Z-Docosapentaenoylcarnitine [cytoplasm] | several | - | Slc25a20 | -
Transport into the mitochondria (carnitine) | 4Z,7Z,10Z,13Z,16Z-Docosapentaenoylcarnitine [cytoplasm] → 4Z,7Z,10Z,13Z,16Z-Docosapentaenoylcarnitine [mitochondrion] | several | - | Slc25a20 | -
Transport into the mitochondria (carnitine) (reversible) | 7Z,10Z,13Z,16Z,19Z-Docosapentaenoylcarnitine [mitochondrion] → 7Z,10Z,13Z,16Z,19Z-Docosapentaenoylcarnitine [cytoplasm] | several | - | Slc25a20 | -
Transport into the mitochondria (carnitine) | 7Z,10Z,13Z,16Z,19Z-Docosapentaenoylcarnitine [cytoplasm] → 7Z,10Z,13Z,16Z,19Z-Docosapentaenoylcarnitine [mitochondrion] | several | - | Slc25a20 | -
Beta oxidation  fatty acid | 5 CoA + 4 FAD + 5 H2O + 5 NAD+ + (2E)-Octadecenoyl Coenzyme A → 5 Acetyl Coenzyme A + 4 FADH2 + 5 H+ + 5 NADH + Octanoyl Coenzyme A (N-C8:0 Coenzyme A) | mitochondrion | - | Acads | -
Beta oxidation  fatty acid | 5 CoA + 4 FAD + 5 H2O + 5 NAD+ + (2E)-Octadecenoyl Coenzyme A → 5 Acetyl Coenzyme A + 4 FADH2 + 5 H+ + 5 NADH + Octanoyl Coenzyme A (N-C8:0 Coenzyme A) | mitochondrion | - | Acadm | -
Enoyl Coenzyme A Hydratase | H2O + (2E)-Octadecenoyl Coenzyme A → 3-Hydroxyoctadecanoyl Coenzyme A | mitochondrion | - | Hadha | -
3-Hydroxyacyl Coenzyme A Dehydrogenase | 3-Hydroxyoctadecanoyl Coenzyme A + NAD+ → 3-Oxooctadecanoyl Coenzyme A + H+ + NADH | mitochondrion | - | Hsd17b10 | -
Beta-ketoacyl CoA thiolase (18:0) | 3-Oxooctadecanoyl Coenzyme A + CoA → Acetyl Coenzyme A + Palmitoyl Coenzyme A (N-C16:0 Coenzyme A) | mitochondrion | - | Hadha | -
Acyl-CoA dehydrogenase (16:0) | FAD + Palmitoyl Coenzyme A (N-C16:0 Coenzyme A) → FADH2 + Trans-Hexadec-2-Enoyl Coenzyme A | mitochondrion | - | Acadvl | -
Trans-2-enoyl-CoA reductase (NADPH) (C16:0) | H+ + Trans-Hexadec-2-Enoyl Coenzyme A + NADPH → NADP+ + Palmitoyl Coenzyme A (N-C16:0 Coenzyme A) | mitochondrion | 1.3.1.38, 1.3.1.8 | Pecr | -
Acyl-CoA dehydrogenase (16:0) | FAD + Palmitoyl Coenzyme A (N-C16:0 Coenzyme A) → FADH2 + Trans-Hexadec-2-Enoyl Coenzyme A | mitochondrion | - | Acadl | -
Trans-2-enoyl-CoA reductase (NADPH) (C16:0) | H+ + Trans-Hexadec-2-Enoyl Coenzyme A + NADPH → NADP+ + Palmitoyl Coenzyme A (N-C16:0 Coenzyme A) | mitochondrion | 1.3.1.38, 1.3.1.8 | Mecr | -
Acyl-CoA dehydrogenase (16:0) | FAD + Palmitoyl Coenzyme A (N-C16:0 Coenzyme A) → FADH2 + Trans-Hexadec-2-Enoyl Coenzyme A | mitochondrion | - | Acadm | -
Beta oxidation  fatty acid | 4 CoA + 3 FAD + 4 H2O + Trans-Hexadec-2-Enoyl Coenzyme A + 4 NAD+ → 4 Acetyl Coenzyme A + 3 FADH2 + 4 H+ + 4 NADH + Octanoyl Coenzyme A (N-C8:0 Coenzyme A) | mitochondrion | - | Acadm | -
Beta oxidation  fatty acid | 4 CoA + 3 FAD + 4 H2O + Trans-Hexadec-2-Enoyl Coenzyme A + 4 NAD+ → 4 Acetyl Coenzyme A + 3 FADH2 + 4 H+ + 4 NADH + Octanoyl Coenzyme A (N-C8:0 Coenzyme A) | mitochondrion | - | Acads | -
Acyl-CoA dehydrogenase (16:0) | FAD + Palmitoyl Coenzyme A (N-C16:0 Coenzyme A) → FADH2 + Trans-Hexadec-2-Enoyl Coenzyme A | mitochondrion | - | Acad9 | -
Trans-2-enoyl-CoA reductase (NADPH) (C16:0) (reversible) | NADP+ + Palmitoyl Coenzyme A (N-C16:0 Coenzyme A) → H+ + Trans-Hexadec-2-Enoyl Coenzyme A + NADPH | mitochondrion | 1.3.1.38, 1.3.1.8 | Pecr | -
Trans-2-enoyl-CoA reductase (NADPH) (C16:0) (reversible) | NADP+ + Palmitoyl Coenzyme A (N-C16:0 Coenzyme A) → H+ + Trans-Hexadec-2-Enoyl Coenzyme A + NADPH | mitochondrion | 1.3.1.38, 1.3.1.8 | Mecr | -
Beta oxidation of long chain fatty acid | CoA + FAD + H2O + NAD+ + Palmitoyl Coenzyme A (N-C16:0 Coenzyme A) → Acetyl Coenzyme A + FADH2 + H+ + NADH + Myristoyl Coenzyme A | mitochondrion | - | Acadvl and Hadha and Hadhb | -
Beta oxidation of long chain fatty acid | 4 CoA + 4 FAD + 4 H2O + 4 NAD+ + Palmitoyl Coenzyme A (N-C16:0 Coenzyme A) → 4 Acetyl Coenzyme A + 4 FADH2 + 4 H+ + 4 NADH + Octanoyl Coenzyme A (N-C8:0 Coenzyme A) | mitochondrion | - | Acads | -
Beta oxidation of long chain fatty acid | 4 CoA + 4 FAD + 4 H2O + 4 NAD+ + Palmitoyl Coenzyme A (N-C16:0 Coenzyme A) → 4 Acetyl Coenzyme A + 4 FADH2 + 4 H+ + 4 NADH + Octanoyl Coenzyme A (N-C8:0 Coenzyme A) | mitochondrion | - | Acadm | -
Beta oxidation of long chain fatty acid | 7 CoA + 7 FAD + 7 H2O + 7 NAD+ + Palmitoyl Coenzyme A (N-C16:0 Coenzyme A) → 8 Acetyl Coenzyme A + 7 FADH2 + 7 H+ + 7 NADH | mitochondrion | - | Acadm | -
Beta oxidation of long chain fatty acid | 7 CoA + 7 FAD + 7 H2O + 7 NAD+ + Palmitoyl Coenzyme A (N-C16:0 Coenzyme A) → 8 Acetyl Coenzyme A + 7 FADH2 + 7 H+ + 7 NADH | mitochondrion | - | Acads | -
Fatty Acid Beta Oxidation (C16->C16Oh), Mitochondrial | FAD + H2O + Palmitoyl Coenzyme A (N-C16:0 Coenzyme A) → 3-Hydroxyhexadecanoyl Coenzyme A + FADH2 | mitochondrion | - | Acadvl and Hadha | -
Palmitoyl Coenzyme A:Oxygen 2-Oxidoreductase | Palmitoyl Coenzyme A (N-C16:0 Coenzyme A) + Ubiquinone-10 → Trans-Hexadec-2-Enoyl Coenzyme A + Ubiquinol-10 | mitochondrion | - | Acadvl | -
Palmitoyl Coenzyme A:Oxygen 2-Oxidoreductase | Palmitoyl Coenzyme A (N-C16:0 Coenzyme A) + Ubiquinone-10 → Trans-Hexadec-2-Enoyl Coenzyme A + Ubiquinol-10 | mitochondrion | - | Acox3 | -
Palmitoyl Coenzyme A:Oxygen 2-Oxidoreductase | Palmitoyl Coenzyme A (N-C16:0 Coenzyme A) + Ubiquinone-10 → Trans-Hexadec-2-Enoyl Coenzyme A + Ubiquinol-10 | mitochondrion | - | Acadl | -
Palmitoyl Coenzyme A:Oxygen 2-Oxidoreductase | Palmitoyl Coenzyme A (N-C16:0 Coenzyme A) + Ubiquinone-10 → Trans-Hexadec-2-Enoyl Coenzyme A + Ubiquinol-10 | mitochondrion | - | Acadm | -
Palmitoyl Coenzyme A:Oxygen 2-Oxidoreductase | Palmitoyl Coenzyme A (N-C16:0 Coenzyme A) + Ubiquinone-10 → Trans-Hexadec-2-Enoyl Coenzyme A + Ubiquinol-10 | mitochondrion | - | Acox1 | -
Beta-ketoacyl CoA thiolase (18:0) | 3-Oxooctadecanoyl Coenzyme A + CoA → Acetyl Coenzyme A + Palmitoyl Coenzyme A (N-C16:0 Coenzyme A) | mitochondrion | - | Hadhb | -
Beta-ketoacyl CoA thiolase (18:0) | 3-Oxooctadecanoyl Coenzyme A + CoA → Acetyl Coenzyme A + Palmitoyl Coenzyme A (N-C16:0 Coenzyme A) | mitochondrion | - | Acaa2 | -
3-Hydroxyacyl Coenzyme A Dehydrogenase | 3-Hydroxyoctadecanoyl Coenzyme A + NAD+ → 3-Oxooctadecanoyl Coenzyme A + H+ + NADH | mitochondrion | - | Hadha | -
3-Hydroxyacyl Coenzyme A Dehydrogenase | 3-Hydroxyoctadecanoyl Coenzyme A + NAD+ → 3-Oxooctadecanoyl Coenzyme A + H+ + NADH | mitochondrion | - | Hadh | -
Enoyl Coenzyme A Hydratase | H2O + (2E)-Octadecenoyl Coenzyme A → 3-Hydroxyoctadecanoyl Coenzyme A | mitochondrion | - | Echs1 | -
Transport of 3-Hydroxy-Isovaleryl Carnitine into Extra Cellular Space | 3-Hydroxy-Isovaleryl Carnitine [cytoplasm] → 3-Hydroxy-Isovaleryl Carnitine [extracellular] | several | - | - | -
Production of succinyl carnitine (reversible) | Succinyl Carnitine + CoA → L-Carnitine + Succinyl Coenzyme A | peroxisome | - | Crot | -
Carnitine dimethyl nonanoyl transferase, revsible, peroxisomal | L-Carnitine + 4,8 Dimethylnonanoyl Coenzyme A → CoA + 4,8-Dimethylnonanoyl Carnitine | peroxisome | - | Crot | -
Carnitine dimethyl nonanoyl transferase, revsible, peroxisomal (reversible) | CoA + 4,8-Dimethylnonanoyl Carnitine → L-Carnitine + 4,8 Dimethylnonanoyl Coenzyme A | peroxisome | - | Crot | -
Carnitine dimethyl nonanoyl transferase, revsible, peroxisomal | L-Carnitine + 4,8 Dimethylnonanoyl Coenzyme A → CoA + 4,8-Dimethylnonanoyl Carnitine | peroxisome | - | Crat | -
Carnitine dimethyl nonanoyl transferase, revsible, peroxisomal (reversible) | CoA + 4,8-Dimethylnonanoyl Carnitine → L-Carnitine + 4,8 Dimethylnonanoyl Coenzyme A | peroxisome | - | Crat | -
Carnitine O-aceyltransferase, peroxisomal | L-Carnitine + Propanoyl Coenzyme A → CoA + O-Propanoylcarnitine | peroxisome | - | Crat | -
Carnitine O-aceyltransferase, peroxisomal (reversible) | CoA + O-Propanoylcarnitine → L-Carnitine + Propanoyl Coenzyme A | peroxisome | - | Crat | -
Carnitine O acetyltransferase  reverse direction  peroxisomal | Acetyl Coenzyme A + L-Carnitine → O-Acetylcarnitine + CoA | peroxisome | 2.3.1.7 | Crat | -
Carnitine O acetyltransferase  reverse direction  peroxisomal (reversible) | O-Acetylcarnitine + CoA → Acetyl Coenzyme A + L-Carnitine | peroxisome | 2.3.1.7 | Crat | -
Choloyl Coenzyme A Hydrolase | Acetyl Coenzyme A + H2O → Acetate + CoA + H+ | peroxisome | - | Acot8 | -
Acetyl Coenzyme A C-Acyltransferase (reversible) | Cis,Cis-Palmito-7,10-Dienoyl Coenzyme A + Acetyl Coenzyme A → 3-Oxolinoleoyl Coenzyme A + CoA | peroxisome | - | Acaa1b | -
3-Hydroxyacyl Coenzyme A Dehydrogenase (reversible) | 3-Oxolinoleoyl Coenzyme A + H+ + NADH → (3S)-3-Hydroxylinoleoyl Coenzyme A + NAD+ | peroxisome | - | Hsd17b4 | -
3-Hydroxyacyl Coenzyme A Dehydrogenase | (3S)-3-Hydroxylinoleoyl Coenzyme A + NAD+ → 3-Oxolinoleoyl Coenzyme A + H+ + NADH | peroxisome | - | Hsd17b4 | -
3-Hydroxyacyl Coenzyme A Dehydrogenase (reversible) | 3-Oxolinoleoyl Coenzyme A + H+ + NADH → (3S)-3-Hydroxylinoleoyl Coenzyme A + NAD+ | peroxisome | - | Ehhadh | -
3-Hydroxyacyl Coenzyme A Dehydrogenase | (3S)-3-Hydroxylinoleoyl Coenzyme A + NAD+ → 3-Oxolinoleoyl Coenzyme A + H+ + NADH | peroxisome | - | Ehhadh | -
Acetyl Coenzyme A C-Acyltransferase | 3-Oxolinoleoyl Coenzyme A + CoA → Cis,Cis-Palmito-7,10-Dienoyl Coenzyme A + Acetyl Coenzyme A | peroxisome | - | Acaa1b | -
RE1517X | Cis,Cis-Palmito-7,10-Dienoyl Coenzyme A + FAD → Trans,Cis,Cis-2,7,10-Hexadecatrienoyl Coenzyme A + FADH2 | peroxisome | - | Acox1 | -
RE1517X (reversible) | Trans,Cis,Cis-2,7,10-Hexadecatrienoyl Coenzyme A + FADH2 → Cis,Cis-Palmito-7,10-Dienoyl Coenzyme A + FAD | peroxisome | - | Acox1 | -
RE1517X | Cis,Cis-Palmito-7,10-Dienoyl Coenzyme A + FAD → Trans,Cis,Cis-2,7,10-Hexadecatrienoyl Coenzyme A + FADH2 | peroxisome | - | Acox3 | -
RE1517X (reversible) | Trans,Cis,Cis-2,7,10-Hexadecatrienoyl Coenzyme A + FADH2 → Cis,Cis-Palmito-7,10-Dienoyl Coenzyme A + FAD | peroxisome | - | Acox3 | -
Enoyl Coenzyme A Hydratase | Trans,Cis,Cis-2,7,10-Hexadecatrienoyl Coenzyme A + H2O → (3S)-3-Hydroxy-Cis,Cis-Palmito-7,10-Dienoyl Coenzyme A | peroxisome | - | Ehhadh | -
Enoyl Coenzyme A Hydratase (reversible) | (3S)-3-Hydroxy-Cis,Cis-Palmito-7,10-Dienoyl Coenzyme A → Trans,Cis,Cis-2,7,10-Hexadecatrienoyl Coenzyme A + H2O | peroxisome | - | Ehhadh | -
Dodecenoyl Coenzyme A Isomerase (reversible) | Trans,Cis,Cis-2,7,10-Hexadecatrienoyl Coenzyme A → 3Z,7Z,10Z-Hexadecatrienoyl Coenzyme A | peroxisome | - | Eci2 | -
Dodecenoyl Coenzyme A Isomerase | 3Z,7Z,10Z-Hexadecatrienoyl Coenzyme A → Trans,Cis,Cis-2,7,10-Hexadecatrienoyl Coenzyme A | peroxisome | - | Eci2 | -
Dodecenoyl Coenzyme A Isomerase (reversible) | Trans,Cis,Cis-2,7,10-Hexadecatrienoyl Coenzyme A → 3Z,7Z,10Z-Hexadecatrienoyl Coenzyme A | peroxisome | - | Ehhadh | -
Dodecenoyl Coenzyme A Isomerase | 3Z,7Z,10Z-Hexadecatrienoyl Coenzyme A → Trans,Cis,Cis-2,7,10-Hexadecatrienoyl Coenzyme A | peroxisome | - | Ehhadh | -
2,4-Dienoyl Coenzyme A Reductase (NADPH) (reversible) | 3Z,7Z,10Z-Hexadecatrienoyl Coenzyme A + NADP+ → 2E,4Z,7Z,10Z-Hexadecatetraenoyl Coenzyme A + H+ + NADPH | peroxisome | - | Decr2 | -
2,4-Dienoyl Coenzyme A Reductase (NADPH) | 2E,4Z,7Z,10Z-Hexadecatetraenoyl Coenzyme A + H+ + NADPH → 3Z,7Z,10Z-Hexadecatrienoyl Coenzyme A + NADP+ | peroxisome | - | Decr2 | -
3-Hydroxyacyl Coenzyme A Dehydrogenase | (3S)-3-Hydroxy-Cis,Cis-Palmito-7,10-Dienoyl Coenzyme A + NAD+ → 3-Oxo-Cis,Cis-7,10-Hexadecadienoyl Coenzyme A + H+ + NADH | peroxisome | - | Hsd17b4 | -
3-Hydroxyacyl Coenzyme A Dehydrogenase (reversible) | 3-Oxo-Cis,Cis-7,10-Hexadecadienoyl Coenzyme A + H+ + NADH → (3S)-3-Hydroxy-Cis,Cis-Palmito-7,10-Dienoyl Coenzyme A + NAD+ | peroxisome | - | Hsd17b4 | -
3-Hydroxyacyl Coenzyme A Dehydrogenase | (3S)-3-Hydroxy-Cis,Cis-Palmito-7,10-Dienoyl Coenzyme A + NAD+ → 3-Oxo-Cis,Cis-7,10-Hexadecadienoyl Coenzyme A + H+ + NADH | peroxisome | - | Ehhadh | -
3-Hydroxyacyl Coenzyme A Dehydrogenase (reversible) | 3-Oxo-Cis,Cis-7,10-Hexadecadienoyl Coenzyme A + H+ + NADH → (3S)-3-Hydroxy-Cis,Cis-Palmito-7,10-Dienoyl Coenzyme A + NAD+ | peroxisome | - | Ehhadh | -
Acetyl Coenzyme A C-Acyltransferase | 3-Oxo-Cis,Cis-7,10-Hexadecadienoyl Coenzyme A + CoA → Cis,Cis-Myristo-5,8-Dienoyl Coenzyme A + Acetyl Coenzyme A | peroxisome | - | Acaa1b | -
RE1518X | Cis,Cis-Myristo-5,8-Dienoyl Coenzyme A + FAD → Trans-2-Cis,Cis-5,8-Tetradecatrienoyl Coenzyme A + FADH2 | peroxisome | - | Acox1 | -
Enoyl Coenzyme A Hydratase | Trans-2-Cis,Cis-5,8-Tetradecatrienoyl Coenzyme A + H2O → 3(S)-Hydroxy-5Z,8Z-Tetradecadienoyl Coenzyme A | peroxisome | - | Ehhadh | -
Enoyl Coenzyme A Hydratase (reversible) | 3(S)-Hydroxy-5Z,8Z-Tetradecadienoyl Coenzyme A → Trans-2-Cis,Cis-5,8-Tetradecatrienoyl Coenzyme A + H2O | peroxisome | - | Ehhadh | -
3-Hydroxyacyl Coenzyme A Dehydrogenase | 3(S)-Hydroxy-5Z,8Z-Tetradecadienoyl Coenzyme A + NAD+ → 3-Oxo-Cis,Cis-5,8-Tetradecadienoyl Coenzyme A + H+ + NADH | peroxisome | - | Hsd17b4 | -
3-Hydroxyacyl Coenzyme A Dehydrogenase (reversible) | 3-Oxo-Cis,Cis-5,8-Tetradecadienoyl Coenzyme A + H+ + NADH → 3(S)-Hydroxy-5Z,8Z-Tetradecadienoyl Coenzyme A + NAD+ | peroxisome | - | Hsd17b4 | -
3-Hydroxyacyl Coenzyme A Dehydrogenase | 3(S)-Hydroxy-5Z,8Z-Tetradecadienoyl Coenzyme A + NAD+ → 3-Oxo-Cis,Cis-5,8-Tetradecadienoyl Coenzyme A + H+ + NADH | peroxisome | - | Ehhadh | -
3-Hydroxyacyl Coenzyme A Dehydrogenase (reversible) | 3-Oxo-Cis,Cis-5,8-Tetradecadienoyl Coenzyme A + H+ + NADH → 3(S)-Hydroxy-5Z,8Z-Tetradecadienoyl Coenzyme A + NAD+ | peroxisome | - | Ehhadh | -
Acetyl Coenzyme A C-Acyltransferase | 3-Oxo-Cis,Cis-5,8-Tetradecadienoyl Coenzyme A + CoA → Cis,Cis-3,6-Dodecadienoyl Coenzyme A + Acetyl Coenzyme A | peroxisome | - | Acaa1b | -
Acetyl Coenzyme A C-Acyltransferase (reversible) | Cis,Cis-3,6-Dodecadienoyl Coenzyme A + Acetyl Coenzyme A → 3-Oxo-Cis,Cis-5,8-Tetradecadienoyl Coenzyme A + CoA | peroxisome | - | Acaa1b | -
Dodecenoyl Coenzyme A Isomerase | Cis,Cis-3,6-Dodecadienoyl Coenzyme A → Trans,Cis-Lauro-2,6-Dienoyl Coenzyme A | peroxisome | - | Eci2 | -
Enoyl Coenzyme A Hydratase | Trans,Cis-Lauro-2,6-Dienoyl Coenzyme A + H2O → (3S)-3-Hydroxydodec-Cis-6-Enoyl Coenzyme A | peroxisome | - | Ehhadh | -
Enoyl Coenzyme A Hydratase (reversible) | (3S)-3-Hydroxydodec-Cis-6-Enoyl Coenzyme A → Trans,Cis-Lauro-2,6-Dienoyl Coenzyme A + H2O | peroxisome | - | Ehhadh | -
Dodecenoyl Coenzyme A Isomerase (reversible) | Trans,Cis-Lauro-2,6-Dienoyl Coenzyme A → Cis,Cis-3,6-Dodecadienoyl Coenzyme A | peroxisome | - | Eci2 | -
Dodecenoyl Coenzyme A Isomerase | Cis,Cis-3,6-Dodecadienoyl Coenzyme A → Trans,Cis-Lauro-2,6-Dienoyl Coenzyme A | peroxisome | - | Ehhadh | -
Dodecenoyl Coenzyme A Isomerase (reversible) | Trans,Cis-Lauro-2,6-Dienoyl Coenzyme A → Cis,Cis-3,6-Dodecadienoyl Coenzyme A | peroxisome | - | Ehhadh | -
RE1527X | (3S)-3-Hydroxydodec-Cis-6-Enoyl Coenzyme A + NAD+ → 3-Oxolaur-6-Cis-Enoyl Coenzyme A + H+ + NADH | peroxisome | - | Hsd17b4 | -
RE1527X (reversible) | 3-Oxolaur-6-Cis-Enoyl Coenzyme A + H+ + NADH → (3S)-3-Hydroxydodec-Cis-6-Enoyl Coenzyme A + NAD+ | peroxisome | - | Hsd17b4 | -
RE1527X | (3S)-3-Hydroxydodec-Cis-6-Enoyl Coenzyme A + NAD+ → 3-Oxolaur-6-Cis-Enoyl Coenzyme A + H+ + NADH | peroxisome | - | Ehhadh | -
RE1527X (reversible) | 3-Oxolaur-6-Cis-Enoyl Coenzyme A + H+ + NADH → (3S)-3-Hydroxydodec-Cis-6-Enoyl Coenzyme A + NAD+ | peroxisome | - | Ehhadh | -
Acetyl Coenzyme A C-Acyltransferase | 3-Oxolaur-6-Cis-Enoyl Coenzyme A + CoA → Acetyl Coenzyme A + 4-Decenoyl Coenzyme A | peroxisome | - | Acaa1b | -
Acetyl Coenzyme A C-Acyltransferase (reversible) | Cis,Cis-Myristo-5,8-Dienoyl Coenzyme A + Acetyl Coenzyme A → 3-Oxo-Cis,Cis-7,10-Hexadecadienoyl Coenzyme A + CoA | peroxisome | - | Acaa1b | -
Acetyl Coenzyme A C-Acyltransferase (reversible) | Acetyl Coenzyme A + 4-Decenoyl Coenzyme A → 3-Oxolaur-6-Cis-Enoyl Coenzyme A + CoA | peroxisome | - | Acaa1b | -
Acetyl Coenzyme A C-Acyltransferase (reversible) | Acetyl Coenzyme A + Gamma-Linolenoyl Coenzyme A → 3-Oxo-Dihomo-Gama-Linolenoyl Coenzyme A + CoA | peroxisome | - | Acaa1b | -
3-Hydroxyacyl Coenzyme A Dehydrogenase (reversible) | 3-Oxo-Dihomo-Gama-Linolenoyl Coenzyme A + H+ + NADH → 3(S)-Hydroxy-Dihomo-Gama-Linolenoyl Coenzyme A + NAD+ | peroxisome | - | Hsd17b4 | -
Enoyl Coenzyme A Hydratase (reversible) | 3(S)-Hydroxy-Dihomo-Gama-Linolenoyl Coenzyme A → Trans-2-Cis,Cis,Cis-8,11,14-Eicosatetraenoyl Coenzyme A + H2O | peroxisome | - | Ehhadh | -
Enoyl Coenzyme A Hydratase | Trans-2-Cis,Cis,Cis-8,11,14-Eicosatetraenoyl Coenzyme A + H2O → 3(S)-Hydroxy-Dihomo-Gama-Linolenoyl Coenzyme A | peroxisome | - | Ehhadh | -
3-Hydroxyacyl Coenzyme A Dehydrogenase | 3(S)-Hydroxy-Dihomo-Gama-Linolenoyl Coenzyme A + NAD+ → 3-Oxo-Dihomo-Gama-Linolenoyl Coenzyme A + H+ + NADH | peroxisome | - | Hsd17b4 | -
3-Hydroxyacyl Coenzyme A Dehydrogenase (reversible) | 3-Oxo-Dihomo-Gama-Linolenoyl Coenzyme A + H+ + NADH → 3(S)-Hydroxy-Dihomo-Gama-Linolenoyl Coenzyme A + NAD+ | peroxisome | - | Ehhadh | -
3-Hydroxyacyl Coenzyme A Dehydrogenase | 3(S)-Hydroxy-Dihomo-Gama-Linolenoyl Coenzyme A + NAD+ → 3-Oxo-Dihomo-Gama-Linolenoyl Coenzyme A + H+ + NADH | peroxisome | - | Ehhadh | -
Acetyl Coenzyme A C-Acyltransferase | 3-Oxo-Dihomo-Gama-Linolenoyl Coenzyme A + CoA → Acetyl Coenzyme A + Gamma-Linolenoyl Coenzyme A | peroxisome | - | Acaa1b | -
Acetyl Coenzyme A C-Acyltransferase (reversible) | 4Z,7Z,10Z-Hexadecatrienoyl Coenzyme A + Acetyl Coenzyme A → 3-Oxo-6Z,9Z,12Z-Octadecatrienoyl Coenzyme A + CoA | peroxisome | - | Acaa1b | -
Acetyl Coenzyme A C-Acyltransferase | 3-Oxo-6Z,9Z,12Z-Octadecatrienoyl Coenzyme A + CoA → 4Z,7Z,10Z-Hexadecatrienoyl Coenzyme A + Acetyl Coenzyme A | peroxisome | - | Acaa1b | -
Acyl Coenzyme A Oxidase | 4Z,7Z,10Z-Hexadecatrienoyl Coenzyme A + Oxygen → 2E,4Z,7Z,10Z-Hexadecatetraenoyl Coenzyme A + Hydrogen Peroxide | peroxisome | - | Acox3 | -
Acyl Coenzyme A Oxidase | 4Z,7Z,10Z-Hexadecatrienoyl Coenzyme A + Oxygen → 2E,4Z,7Z,10Z-Hexadecatetraenoyl Coenzyme A + Hydrogen Peroxide | peroxisome | - | Acox2 | -
Acyl Coenzyme A Oxidase | 4Z,7Z,10Z-Hexadecatrienoyl Coenzyme A + Oxygen → 2E,4Z,7Z,10Z-Hexadecatetraenoyl Coenzyme A + Hydrogen Peroxide | peroxisome | - | Acox1 | -
3-Hydroxyacyl Coenzyme A Dehydrogenase (reversible) | 3-Oxo-6Z,9Z,12Z-Octadecatrienoyl Coenzyme A + H+ + NADH → 3(S)-Hydroxy-6Z,9Z,12Z-Octadecatrienoyl Coenzyme A + NAD+ | peroxisome | - | Hsd17b4 | -
Enoyl Coenzyme A Hydratase (reversible) | 3(S)-Hydroxy-6Z,9Z,12Z-Octadecatrienoyl Coenzyme A → 2E,6Z,9Z,12Z-Octadecatetraenoyl Coenzyme A + H2O | peroxisome | - | Ehhadh | -
Enoyl Coenzyme A Hydratase | 2E,6Z,9Z,12Z-Octadecatetraenoyl Coenzyme A + H2O → 3(S)-Hydroxy-6Z,9Z,12Z-Octadecatrienoyl Coenzyme A | peroxisome | - | Ehhadh | -
3-Hydroxyacyl Coenzyme A Dehydrogenase | 3(S)-Hydroxy-6Z,9Z,12Z-Octadecatrienoyl Coenzyme A + NAD+ → 3-Oxo-6Z,9Z,12Z-Octadecatrienoyl Coenzyme A + H+ + NADH | peroxisome | - | Hsd17b4 | -
3-Hydroxyacyl Coenzyme A Dehydrogenase (reversible) | 3-Oxo-6Z,9Z,12Z-Octadecatrienoyl Coenzyme A + H+ + NADH → 3(S)-Hydroxy-6Z,9Z,12Z-Octadecatrienoyl Coenzyme A + NAD+ | peroxisome | - | Ehhadh | -
3-Hydroxyacyl Coenzyme A Dehydrogenase | 3(S)-Hydroxy-6Z,9Z,12Z-Octadecatrienoyl Coenzyme A + NAD+ → 3-Oxo-6Z,9Z,12Z-Octadecatrienoyl Coenzyme A + H+ + NADH | peroxisome | - | Ehhadh | -

Subsystem: Fatty acid oxidation